Cardiolipin Biosynthesis CL(i-12:0/a-13:0/i-21:0/i-20:0) (SMP0049727, PW050635)

Organism: Homo sapiens
Category: Disease

Description:
Cardiolipin (CL) is an important component of the inner mitochondrial membrane where it constitutes about 20% of the total lipid composition. It is essential for the optimal function of numerous enzymes that are involved in mitochondrial energy metabolism. (Wikipedia) Cardiolipin biosynthesis occurs mainly in the mitochondria, but there also exists an alternative synthesis route for CDP-diacylglycerol that takes place in the endoplasmic reticulum. This second route may supplement this pathway. All membrane-localized enzymes are coloured dark green in the image. First, dihydroxyacetone phosphate (or glycerone phosphate) from glycolysis is used by the cytosolic enzyme glycerol-3-phosphate dehydrogenase [NAD(+)] to synthesize sn-glycerol 3-phosphate. Second, the mitochondrial outer membrane enzyme glycerol-3-phosphate acyltransferase esterifies an acyl-group to the sn-1 position of sn-glycerol 3-phosphate to form 1-acyl-sn-glycerol 3-phosphate (lysophosphatidic acid or LPA). Third, the enzyme 1-acyl-sn-glycerol-3-phosphate acyltransferase converts LPA into phosphatidic acid (PA or 1,2-diacyl-sn-glycerol 3-phosphate) by esterifying an acyl-group to the sn-2 position of the glycerol backbone. PA is then transferred to the inner mitochondrial membrane to continue cardiolipin synthesis. Fourth, magnesium-dependent phosphatidate cytidylyltransferase catalyzes the conversion of PA into CDP-diacylglycerol. Fifth, CDP-diacylglycerol--glycerol-3-phosphate 3-phosphatidyltransferase synthesizes phosphatidylglycerophosphate (PGP). Sixth, phosphatidylglycerophosphatase and protein-tyrosine phosphatase dephosphorylates PGP to form phosphatidylglycerol (PG). Last, cardiolipin synthase catalyzes the synthesis of cardiolipin by transferring a phosphatidyl group from a second CDP-diacylglycerol to PG. It requires a divalent metal cation cofactor. Newly synthesized cardiolipins undergo remodeling, a process carried out by the enzyme tafazzin. A mutated tafazzin gene disrupts this post-synthetic remodeling and causes Barth syndrome (BTHS), an X-linked human disease (PMID: 16973164). BTHS patients seem to lack acyl specificity and consequently, many potential cardiolipin species can exist (PMID: 16226238).

Proteins:
Phosphatidate cytidylyltransferase 2 (CDS2, O95674); Cardiolipin synthase (CRLS1, Q9UJA2); CDP-diacylglycerol--glycerol-3-phosphate 3-phosphatidyltransferase, mitochondrial (PGS1, Q32NB8); Glycerol-3-phosphate acyltransferase 1, mitochondrial (GPAM, Q9HCL2); Glycerol-3-phosphate dehydrogenase [NAD(+)], cytoplasmic (GPD1, P21695); Phosphatidylglycerophosphatase and protein-tyrosine phosphatase 1 (PTPMT1, Q8WUK0); 1-acyl-sn-glycerol-3-phosphate acyltransferase epsilon (AGPAT5, Q9NUQ2)

Metabolites:
Anteisotridecanoyl-CoA; CDP-DG(i-12:0/a-13:0); CDP-DG(i-21:0/i-20:0); CL(i-12:0/a-13:0/i-21:0/i-20:0); Coenzyme A; Cytidine monophosphate; Cytidine triphosphate; Dihydroxyacetone phosphate; Glycerol 3-phosphate; Hydrogen Ion; Isododecanoyl-CoA; LPA(i-12:0/0:0); NAD; NADH; PA(i-12:0/a-13:0); PG(i-12:0/a-13:0); PGP(i-12:0/a-13:0); Phosphate; Pyrophosphate; Water

Steps:
1. NADH + Dihydroxyacetone phosphate + Hydrogen Ion => NAD + Glycerol 3-phosphate; catalysed by Glycerol-3-phosphate dehydrogenase [NAD(+)], cytoplasmic (GPD1)
2. Isododecanoyl-CoA + Glycerol 3-phosphate => Coenzyme A + LPA(i-12:0/0:0); catalysed by Glycerol-3-phosphate acyltransferase 1, mitochondrial (GPAM)
3. LPA(i-12:0/0:0) + Anteisotridecanoyl-CoA => Coenzyme A + PA(i-12:0/a-13:0); catalysed by 1-acyl-sn-glycerol-3-phosphate acyltransferase epsilon (AGPAT5)
4. Cytidine triphosphate + PA(i-12:0/a-13:0) => CDP-DG(i-12:0/a-13:0) + Pyrophosphate; catalysed by Phosphatidate cytidylyltransferase 2 (CDS2); EC 2.7.7.41
5. CDP-DG(i-12:0/a-13:0) + Glycerol 3-phosphate => Cytidine monophosphate + PGP(i-12:0/a-13:0); catalysed by CDP-diacylglycerol--glycerol-3-phosphate 3-phosphatidyltransferase, mitochondrial (PGS1); EC 2.7.8.5
6. Water + PGP(i-12:0/a-13:0) => PG(i-12:0/a-13:0) + Phosphate; catalysed by Phosphatidylglycerophosphatase and protein-tyrosine phosphatase 1 (PTPMT1)
7. CDP-DG(i-21:0/i-20:0) + PG(i-12:0/a-13:0) => Cytidine monophosphate + CL(i-12:0/a-13:0/i-21:0/i-20:0); catalysed by Cardiolipin synthase (CRLS1)

Linked pathways:
Glycolysis via Dihydroxyacetone phosphate

References:
PMID 16678169, PMID 21173190, PMID 22409430, PMID 18238778, PMID 16460752, PMID 24549054, PMID 7772607, PMID 14702039, PMID 17974005